SRR9221901.asm1 (Gibbons-Lab/2021_microbiome_course_data): Redox Metabolism
Organism: an organism or community that the file does not name
4 reactions and 4 genes.
The model file names no subsystems; reactions are grouped by the subsystem or pathway that their identifiers have in BiGG, VMH, KEGG or MetaCyc, so a group may be only a fragment of its pathway.

1. Aldehyde dehydrogenase  formaldehyde  NAD, EC 1.2.1.46
   Formaldehyde + H2O + NAD+ -> Formate + 2 H+ + NADH  (cytosol)
   Genes: k141_165_20

2. Nitronate Monooxygenase
   Ethanolamine + Reduced FMN + O2 -> Acetaldehyde + FMN C17H19N4O9P + Nitrite + 6 H+  (cytosol)
   Genes: k141_1_55

3. CMCBTFL
   Carboxymycobactin T (R=8 carbon, final carbon is carboxyl group) [cytosol] + Iron (Fe3+) [extracellular space] -> Iron(III) chelated carboxymycobactin T (R=8 carbon, final carbon is carboxyl group) [cytosol]
   Genes: k141_109_29 and k141_1_66

4. CMCBTFU
   Iron(III) chelated carboxymycobactin T (R=8 carbon, final carbon is carboxyl group) -> Carboxymycobactin T (R=8 carbon, final carbon is carboxyl group) + Iron (Fe3+) + H+  (cytosol)
   Genes: k141_109_29 and k141_1_66

Genes: k141_165_20, k141_109_29, k141_1_66, k141_1_55